AGORA2 Staphylococcus aureus subsp aureus PB32: Drug metabolism
Organism: Staphylococcus aureus subsp aureus PB32
7 reactions and 4 genes.

- 5-Aminosalicylic Acid (Mesalamine) [extracellular space] + Acetyl-CoA [cytosol] => N-Acetyl-5-Aminosalicylic Acid [extracellular space] + CoA [cytosol]. 5-aminosalicylic acid acetylation, encoded by 1265302.3.2430_49.peg.
- O2 [extracellular space] + R788 (Fostamatinib) [extracellular space] => CO2 [extracellular space] + H+ [cytosol] + phosphate [cytosol] + R406 [extracellular space]. Glycerone Phosphate Phosphohydrolase (Fostamatinib), encoded by 1265302.3.1879.peg.
- Chloramphenicol + H+ + NADPH <=> H2O + NADP+ + Nitrosochloramphenicol in the cytosol. Chloramphenicol Microbiota nitroreduction, encoded by 1265302.3.1985.peg.
- Clonazepam + 3 H+ + 3 NADPH <=> 7-Aminoclonazepam + 2 H2O + 3 NADP+ in the cytosol. Clonazepam Microbiota nitroreduction, encoded by 1265302.3.1985.peg.
- Gemcitabine + H2O + H+ => 2,2-Difluorodeoxyuridine + Ammonium in the cytosol. Cytidine Deaminase (Gemcitabine), encoded by 1265302.3.1134.peg.
- Acetyl-CoA [cytosol] + Isoniazid [extracellular space] <=> N-Acetylisoniazid [extracellular space] + CoA [cytosol]. 5-aminosalicylic acid acetylation, encoded by 1265302.3.2430_49.peg.
- 3 H+ + 3 NADPH + Nitrazepam, Benzalin, Neozepam <=> 7-Amino Nitrozepam + 2 H2O + 3 NADP+ in the cytosol. Nitrazepam Microbiota nitroreduction, encoded by 1265302.3.1985.peg.